Model Exported from COBRA Toolbox (emilpaulitz/PCM): Ubiquinone and other pterpenoids biosynthesis
Organism: Synechocystis sp. PCC 6803
21 reactions and 18 genes.

1. homogenitisate phytyltransferase, EC 2.5.9.-
   H+ + Homogentisate + Phytyl diphosphate → 2-Methyl-6-phytylquinol + CO2 + Diphosphate  (cytosol)
   Genes: COBRAProtein525

2. tocopherol cyclase (d), EC 5.5.1.24
   2-Methyl-6-phytylquinol ⇌ delta-Tocopherol  (cytosol)
   Genes: COBRAProtein526

3. tocopherol O-methyltransferase(2), EC 2.1.1.95
   S-Adenosyl-L-methionine + delta-Tocopherol ⇌ S-Adenosyl-L-homocysteine + beta-Tocopherol + H+  (cytosol)
   Genes: COBRAProtein527

4. tocopherol O-methyltransferase, EC 2.1.1.95
   S-Adenosyl-L-methionine + gamma-Tocopherol ⇌ S-Adenosyl-L-homocysteine + alpha-Tocopherol + H+  (cytosol)
   Genes: COBRAProtein527

5. 2-methyl-6-phytylbenzoquinone methyltransferase, EC 2.1.1.-
   2-Methyl-6-phytylquinol + S-Adenosyl-L-methionine ⇌ 2,3-Dimethyl-5-phytylquinol + S-Adenosyl-L-homocysteine + H+  (cytosol)
   Genes: COBRAProtein533

6. tocopherol cyclase (g), EC 5.5.1.24
   2,3-Dimethyl-5-phytylquinol ⇌ gamma-Tocopherol  (cytosol)
   Genes: COBRAProtein526

7. chorismate pyruvate-lyase (4-hydroxybenzoate-forming), EC 4.1.3.40
   Chorismate → 4-Hydroxybenzoate + Pyruvate  (cytosol)
   Genes: COBRAProtein528

8. solanesyl-diphosphate nonaprenyltransferase, EC 2.5.1.39
   4-Hydroxybenzoate + all-trans-Nonaprenyl diphosphate → 3-Nonaprenyl-4-hydroxybenzoate + Diphosphate  (cytosol)
   Genes: COBRAProtein529

9. plastoquinone biosynthesis 1
   3-Nonaprenyl-4-hydroxybenzoate → 2-Methyl-6-solanyl-1,4-benzoquinol + H2O  (cytosol)
   Genes: COBRAProtein530 or COBRAProtein531 or COBRAProtein532

10. plastoquinone biosynthesis 2
   2-Methyl-6-solanyl-1,4-benzoquinol + S-Adenosyl-L-methionine → S-Adenosyl-L-homocysteine + H+ + Plastoquinone-9  (cytosol)
   Genes: COBRAProtein533

11. isochorismate synthase, EC 5.4.99.6
   Chorismate ⇌ Isochorismate  (cytosol)
   Genes: COBRAProtein534 or COBRAProtein535

12. 2-succinyl-5-enolpyruvyl-6-hydroxy-3-cyclohexene-1-carboxylate synthase, EC 5.4.4.2
   2-Oxoglutarate + H+ + Isochorismate → 2-Succinyl-5-enolpyruvyl-6-hydroxy-3-cyclohexene-1-carboxylate + CO2  (cytosol)
   Genes: COBRAProtein534

13. 2-succinyl-6-hydroxy-2,4-cyclohexadiene-1-carboxylate synthase, EC 4.2.99.20
   2-Succinyl-5-enolpyruvyl-6-hydroxy-3-cyclohexene-1-carboxylate → (1R,6R)-6-Hydroxy-2-succinylcyclohexa-2,4-diene-1-carboxylate + Pyruvate  (cytosol)
   Genes: COBRAProtein536

14. O-succinylbenzoate-CoA synthase, EC 4.2.1.113
   (1R,6R)-6-Hydroxy-2-succinylcyclohexa-2,4-diene-1-carboxylate → H2O + 2-Succinylbenzoate  (cytosol)
   Genes: COBRAProtein537

15. o-succinylbenzoate-CoA ligase, EC 6.2.1.26
   ATP + CoA + 2-Succinylbenzoate → AMP + Diphosphate + 2-Succinylbenzoyl-CoA  (cytosol)
   Genes: COBRAProtein538

16. naphthoate synthase a, EC 4.1.3.36
   H+ + 2-Succinylbenzoyl-CoA → 1,4-Dihydroxy-2-naphthoyl-CoA + H2O  (cytosol)
   Genes: COBRAProtein539

17. naphthoate synthase b, EC 3.1.2.28
   1,4-Dihydroxy-2-naphthoyl-CoA + H2O → CoA + 1,4-Dihydroxy-2-naphthoate + H+  (cytosol)
   Genes: COBRAProtein540

18. 1,4-dihydroxy-2-naphthoate phytyltransferase, EC 2.5.1.-
   1,4-Dihydroxy-2-naphthoate + H+ + Phytyl diphosphate → CO2 + 2-Phytyl-1,4-naphthoquinone + Diphosphate  (cytosol)
   Genes: COBRAProtein541

19. demethylphylloquinone methyltransferase, EC 2.1.1.163
   S-Adenosyl-L-methionine + 2-Phytyl-1,4-naphthoquinone → S-Adenosyl-L-homocysteine + H+ + Phylloquinone  (cytosol)
   Genes: COBRAProtein542

20. 2-succinyl-6-hydroxy-2,4-cyclohexadiene 1-carboxylate synthase, EC 2.2.1.9
   Isochorismate + Succinate semialdehyde-thiamin diphosphate anion → (1R,6R)-6-Hydroxy-2-succinylcyclohexa-2,4-diene-1-carboxylate + Pyruvate + Thiamin diphosphate  (cytosol)
   Genes: COBRAProtein534

21. 2-oxoglutarate decarboxylase, EC 4.1.1.71
   2-Oxoglutarate + H+ + Thiamin diphosphate → CO2 + Succinate semialdehyde-thiamin diphosphate anion  (cytosol)
   Genes: COBRAProtein534

Genes: COBRAProtein525, COBRAProtein526, COBRAProtein527, COBRAProtein528, COBRAProtein529, COBRAProtein530, COBRAProtein531, COBRAProtein532, COBRAProtein533, COBRAProtein534, COBRAProtein535, COBRAProtein536, COBRAProtein537, COBRAProtein538, COBRAProtein539, COBRAProtein540, COBRAProtein541, COBRAProtein542